EMBL GEMs Cardiobacterium hominis ATCC 15826: Methylglyoxal Metabolism
Organism: Cardiobacterium hominis ATCC 15826
4 reactions and 4 genes.
The model file names no subsystems; reactions are grouped by the subsystem or pathway that their identifiers have in BiGG, VMH, KEGG or MetaCyc, so a group may be only a fragment of its pathway.

- Dihydroxyacetone phosphate -> Methylglyoxal + Phosphate in the cytosol. Methylglyoxal synthase (EC 4.2.3.3), spontaneous (no gene).
- H+ + Methylglyoxal + NADPH -> Acetol + NADP+ in the cytosol. Aldose reductase (methylglyoxal) (EC 1.1.1.-), encoded by EL199_RS09180 [WP_004142050_1].
- Reduced glutathione + Methylglyoxal -> (R)-S-Lactoylglutathione in the cytosol. Lactoylglutathione lyase (EC 4.4.1.5), encoded by gloA2 [WP_004139754_1] or gloA [WP_004142779_1].
- H2O + (R)-S-Lactoylglutathione -> Reduced glutathione + H+ + D-Lactate in the cytosol. Hydroxyacylglutathione hydrolase (EC 3.1.2.6), encoded by EL199_RS04280 [WP_004139071_1].

Genes: EL199_RS09180, EL199_RS04280, gloA2, gloA